Pantothenate and CoA biosynthesis in Limosilactobacillus ingluviei DSM 15946
Subsystem of Lactobacillus ingluviei DSM 15946 (Tjmoutinho/Lactobacillus), a genome-scale metabolic model of Limosilactobacillus ingluviei DSM 15946. It holds 11 reactions and 8 genes.
The model file names no subsystems; reactions are grouped by the subsystem or pathway that their identifiers have in BiGG, VMH, KEGG or MetaCyc, so a group may be only a fragment of its pathway.

1. ATP:pantothenate 4'-phosphotransferase (rxn12510_c), EC 2.7.1.33
   ATP + PAN ⇌ ADP + H+ + 4-phosphopantothenate  (cytosol)
   Genes: 1423760_._3_._peg_._322 or 1423760_._3_._peg_._322

2. (R)-4'-Phosphopantothenate:L-cysteine ligase (rxn09177_c), EC 6.3.2.5
   CTP + L-Cysteine + 4-phosphopantothenate → PPi + CMP + 2 H+ + (R)-4'-Phosphopantothenoyl-L-cysteine  (cytosol)
   Genes: 1423760_._3_._peg_._1241

3. ATP:pantothenate 4'-phosphotransferase (rxn03047_c), EC 2.7.1.33
   ATP + N-Pantothenoylcysteine ⇌ ADP + H+ + (R)-4'-Phosphopantothenoyl-L-cysteine  (cytosol)
   Genes: 1423760_._3_._peg_._322

4. N-[(R)-4'-Phosphopantothenoyl]-L-cysteine carboxy-lyase (rxn02341_c), EC 4.1.1.36
   H+ + (R)-4'-Phosphopantothenoyl-L-cysteine → CO2 + Phosphopantetheine  (cytosol)
   Genes: 1423760_._3_._peg_._1241 and 1423760_._3_._peg_._1241

5. ATP:pantetheine-4'-phosphate adenylyltransferase (rxn02175_c), EC 2.7.7.3
   ATP + Phosphopantetheine ⇌ PPi + Dephospho-CoA  (cytosol)
   Genes: 1423760_._3_._peg_._1652

6. ATP:dephospho-CoA 3'-phosphotransferase (rxn00100_c), EC 2.7.1.24
   ATP + Dephospho-CoA → ADP + CoA + H+  (cytosol)
   Genes: 1423760_._3_._peg_._2186

7. ATP:pantothenate 4'-phosphotransferase (rxn02128_c), EC 2.7.1.33, 2.7.1.34
   ATP + Pantetheine ⇌ ADP + H+ + Phosphopantetheine  (cytosol)
   Genes: 1423760_._3_._peg_._322

8. (R)-4'-Phosphopantothenate:L-cysteine ligase (rxn12512_c), EC 6.3.2.5, 6.3.2.51
   ATP + L-Cysteine + 4-phosphopantothenate → PPi + AMP + 2 H+ + (R)-4'-Phosphopantothenoyl-L-cysteine  (cytosol)
   Genes: 1423760_._3_._peg_._1241

9. (R)-Pantoate:NADP+ 2-oxidoreductase (rxn01790_c), EC 1.1.1.169
   NADP + Pantoate ⇌ NADPH + H+ + 2-Dehydropantoate  (cytosol)
   Genes: (1423760_._3_._peg_._1336 or 1423760_._3_._peg_._1840 or 1423760_._3_._peg_._1844) or (1423760_._3_._peg_._1336 or 1423760_._3_._peg_._1840 or 1423760_._3_._peg_._1844)

10. 5,10-Methylenetetrahydrofolate:3-methyl-2-oxobutanoate hydroxymethyltransferase (rxn00912_c), EC 2.1.2.11
   H2O + 3-Methyl-2-oxobutanoate + 5-10-Methylenetetrahydrofolate ⇌ Tetrahydrofolate + 2-Dehydropantoate  (cytosol)
   Genes: 1423760_._3_._peg_._1350

11. CoA:apo-[acyl-carrier-protein] pantetheinephosphotransferase (rxn06023_c), EC 2.7.8.-, 2.7.8.7
   CoA + apo-ACP → Adenosine 3-5-bisphosphate + ACP  (cytosol)